E. coli iJR904 (bioasp/meneco-pp): Glycerophospholipid metabolism (part 1 of 2)
Organism: an organism or community that the file does not name
222 reactions.
The model file names no subsystems; reactions are grouped by the subsystem or pathway that their identifiers have in BiGG, VMH, KEGG or MetaCyc, so a group may be only a fragment of its pathway.

1. Acyl-(acyl carrier protein):phosphate acyltransferase (C12:0) (ACPPAT120)
   Dodecanoyl-ACP (n-C12:0ACP) + H+ + Phosphate → ACP + Dodecanoly-phosphate (n-C12:0)  (cytosol)

2. Acyl-phosphate:glycerol-3-phosphate acyltransferase (C12:0) (APG3PAT120)
   Dodecanoly-phosphate (n-C12:0) + Glycerol 3-phosphate → H+ + Phosphate + 1-dodecanoyl-sn-glycerol 3-phosphate  (cytosol)

3. 1-tetradecanoyl-sn-glycerol 3-phosphate O-acyltransferase (n-C12:0) (AGPAT120), EC 2.3.1.51
   1-dodecanoyl-sn-glycerol 3-phosphate + Dodecanoyl-ACP (n-C12:0ACP) → ACP + 1,2-didodecanoyl-sn-glycerol 3-phosphate  (cytosol)

4. CDP-diacylglycerol synthetase (n-C12:0) (DASYN120), EC 2.7.7.41
   CTP C9H12N3O14P3 + H+ + 1,2-didodecanoyl-sn-glycerol 3-phosphate → CDP-1,2-didodecanoylglycerol + Diphosphate  (cytosol)

5. CDP-Diacylglycerol pyrophostatase (n-C12:0) (CDAPPA120), EC 3.6.1.26
   CDP-1,2-didodecanoylglycerol + H2O → 2 H+ + 1,2-didodecanoyl-sn-glycerol 3-phosphate + CMP C9H12N3O8P  (cytosol)

6. Phosphatidate phosphatase (n-C12:0) (PAPA120)
   H2O + 1,2-didodecanoyl-sn-glycerol 3-phosphate → 1,2-Diacyl-sn-glycerol (didodecanoyl, n-C12:0) + Phosphate  (cytosol)

7. Diacylglycerol kinase (n-C12:0) (DAGK120)
   1,2-Diacyl-sn-glycerol (didodecanoyl, n-C12:0) + ATP C10H12N5O13P3 → ADP C10H12N5O10P2 + H+ + 1,2-didodecanoyl-sn-glycerol 3-phosphate  (cytosol)

8. Phosphatidylglycerol synthase (n-C12:0) (PGSA120), EC 2.7.8.5
   CDP-1,2-didodecanoylglycerol + Glycerol 3-phosphate → H+ + CMP C9H12N3O8P + Phosphatidylglycerophosphate (didodecanoyl, n-C12:0)  (cytosol)

9. Phosphatidylglycerol phosphate phosphatase (n-C14:0) (PGPP120), EC 3.1.3.27
   H2O + Phosphatidylglycerophosphate (didodecanoyl, n-C12:0) → Phosphatidylglycerol (didodecanoyl, n-C12:0) + Phosphate  (cytosol)

10. Lysophospholipase L2 (acyltransferase, 2-acyl-glycerophosphoglycerol, n-C12:0) (LPLIPAL2ATG120)
   2-Acyl-sn-glycero-3-phosphoglycerol (n-C12:0) + Phosphatidylglycerol (didodecanoyl, n-C12:0) → Glycerophosphoglycerol + Acyl phosphatidylglycerol (n-C12:0)  (cytosol)

11. Glycerophosphodiester phosphodiesterase (Glycerophosphoglycerol) (GPDDA4), EC 3.1.4.46
   Glycerophosphoglycerol + H2O → H+ + Glycerol 3-phosphate + Glycerol  (cytosol)

12. Acyl-phosphate:glycerol-3-phosphate acyltransferase (C14:0) (APG3PAT140)
   Glycerol 3-phosphate + Tetradecanoyl-phosphate (n-C14:0) → 1-tetradecanoyl-sn-glycerol 3-phosphate + H+ + Phosphate  (cytosol)

13. 1-tetradecanoyl-sn-glycerol 3-phosphate O-acyltransferase (n-C14:0) (AGPAT140), EC 2.3.1.51
   1-tetradecanoyl-sn-glycerol 3-phosphate + Myristoyl-ACP (n-C14:0ACP) → 1,2-ditetradecanoyl-sn-glycerol 3-phosphate + ACP  (cytosol)

14. CDP-diacylglycerol synthetase (n-C14:0) (DASYN140), EC 2.7.7.41
   CTP C9H12N3O14P3 + H+ + 1,2-ditetradecanoyl-sn-glycerol 3-phosphate → CDP-1,2-ditetradecanoylglycerol + Diphosphate  (cytosol)

15. CDP-Diacylglycerol pyrophostatase (n-C14:0) (CDAPPA140), EC 3.6.1.26
   CDP-1,2-ditetradecanoylglycerol + H2O → 1,2-ditetradecanoyl-sn-glycerol 3-phosphate + 2 H+ + CMP C9H12N3O8P  (cytosol)

16. Phosphatidate phosphatase (n-C14:0) (PAPA140)
   H2O + 1,2-ditetradecanoyl-sn-glycerol 3-phosphate → 1,2-Diacyl-sn-glycerol (ditetradecanoyl, n-C14:0) + Phosphate  (cytosol)

17. Diacylglycerol kinase (n-C14:0) (DAGK140)
   1,2-Diacyl-sn-glycerol (ditetradecanoyl, n-C14:0) + ATP C10H12N5O13P3 → 1,2-ditetradecanoyl-sn-glycerol 3-phosphate + ADP C10H12N5O10P2 + H+  (cytosol)

18. Phosphatidylglycerol synthase (n-C14:0) (PGSA140)
   CDP-1,2-ditetradecanoylglycerol + Glycerol 3-phosphate → H+ + Phosphatidylglycerophosphate (ditetradecanoyl, n-C14:0) + CMP C9H12N3O8P  (cytosol)

19. Phosphatidylglycerol phosphate phosphatase (n-C14:0) (PGPP140)
   H2O + Phosphatidylglycerophosphate (ditetradecanoyl, n-C14:0) → Phosphate + Phosphatidylglycerol (ditetradecanoyl, n-C14:0)  (cytosol)

20. Lysophospholipase L2 (acyltransferase, 2-acyl-glycerophosphoethanolamine, n-C14:0) (LPLIPAL2ATE140)
   2-Acyl-sn-glycero-3-phosphoethanolamine (n-C14:0) + Phosphatidylglycerol (ditetradecanoyl, n-C14:0) → Sn-Glycero-3-phosphoethanolamine + Acyl phosphatidylglycerol (n-C14:0)  (cytosol)

21. Glycerophosphodiester phosphodiesterase (Glycerophosphoethanolamine) (GPDDA2), EC 3.1.4.2, 3.1.4.46
   Sn-Glycero-3-phosphoethanolamine + H2O → H+ + Glycerol 3-phosphate + Ethanolamine  (cytosol)

22. Acyl-phosphate:glycerol-3-phosphate acyltransferase (C14:1) (APG3PAT141)
   Glycerol 3-phosphate + Tetradecanoyl-phosphate (n-C14:1) → H+ + Phosphate + 1-tetradec-7-enoyl-sn-glycerol 3-phosphate  (cytosol)

23. 1-tetradec-7-enoyl-sn-glycerol 3-phosphate O-acyltransferase (n-C14:1) (AGPAT141), EC 2.3.1.51
   1-tetradec-7-enoyl-sn-glycerol 3-phosphate + Cis-tetradec-7-enoyl-[acyl-carrier protein] (n-C14:1) → 1,2-ditetradec-7-enoyl-sn-glycerol 3-phosphate + ACP  (cytosol)

24. CDP-diacylglycerol synthetase (n-C14:1) (DASYN141), EC 2.7.7.41
   CTP C9H12N3O14P3 + H+ + 1,2-ditetradec-7-enoyl-sn-glycerol 3-phosphate → CDP-1,2-ditetradec-7-enoylglycerol + Diphosphate  (cytosol)

25. CDP-Diacylglycerol pyrophostatase (n-C14:1) (CDAPPA141), EC 3.6.1.26
   CDP-1,2-ditetradec-7-enoylglycerol + H2O → 2 H+ + 1,2-ditetradec-7-enoyl-sn-glycerol 3-phosphate + CMP C9H12N3O8P  (cytosol)

26. Phosphatidate phosphatase (n-C14:1) (PAPA141)
   H2O + 1,2-ditetradec-7-enoyl-sn-glycerol 3-phosphate → 1,2-Diacyl-sn-glycerol (ditetradec-7-enoyl, n-C14:1) + Phosphate  (cytosol)

27. Diacylglycerol kinase (n-C14:1) (DAGK141)
   1,2-Diacyl-sn-glycerol (ditetradec-7-enoyl, n-C14:1) + ATP C10H12N5O13P3 → ADP C10H12N5O10P2 + H+ + 1,2-ditetradec-7-enoyl-sn-glycerol 3-phosphate  (cytosol)

28. Phosphatidylglycerol synthase (n-C14:1) (PGSA141)
   CDP-1,2-ditetradec-7-enoylglycerol + Glycerol 3-phosphate → Phosphatidylglycerophosphate (ditetradec-7-enoyl, n-C14:1) + H+ + CMP C9H12N3O8P  (cytosol)

29. Phosphatidylglycerol phosphate phosphatase (n-C14:1) (PGPP141)
   H2O + Phosphatidylglycerophosphate (ditetradec-7-enoyl, n-C14:1) → Phosphate + Phosphatidylglycerol (ditetradec-7-enoyl, n-C14:1)  (cytosol)

30. Lysophospholipase L2 (acyltransferase, 2-acyl-glycerophosphoglycerol, n-C14:1) (LPLIPAL2ATG141)
   2-Acyl-sn-glycero-3-phosphoglycerol (n-C14:1) + Phosphatidylglycerol (ditetradec-7-enoyl, n-C14:1) → Glycerophosphoglycerol + Acyl phosphatidylglycerol (n-C14:1)  (cytosol)

31. Phosphatidylserine syntase (n-C14:1) (PSSA141)
   CDP-1,2-ditetradec-7-enoylglycerol + ser-L → H+ + Phosphatidylserine (ditetradec-7-enoyl, n-C14:1) + CMP C9H12N3O8P  (cytosol)

32. Phosphatidylserine decarboxylase (n-C14:1) (PSD141)
   H+ + Phosphatidylserine (ditetradec-7-enoyl, n-C14:1) → CO2 + Phosphatidylethanolamine (ditetradec-7-enoyl, n-C14:1)  (cytosol)

33. Acyl-phosphate:glycerol-3-phosphate acyltransferase (C16:0) (APG3PAT160)
   Glycerol 3-phosphate + Hexadecanoyl-phosphate (n-C16:0) → H+ + Phosphate + 1-hexadecanoyl-sn-glycerol 3-phosphate  (cytosol)

34. 1-hexadecanoyl-sn-glycerol 3-phosphate O-acyltransferase (n-C16:0) (AGPAT160), EC 2.3.1.51
   1-hexadecanoyl-sn-glycerol 3-phosphate + Palmitoyl-ACP (n-C16:0ACP) → ACP + 1,2-dihexadecanoyl-sn-glycerol 3-phosphate  (cytosol)

35. CDP-diacylglycerol synthetase (n-C16:0) (DASYN160), EC 2.7.7.41
   CTP C9H12N3O14P3 + H+ + 1,2-dihexadecanoyl-sn-glycerol 3-phosphate → CDP-1,2-dihexadecanoylglycerol + Diphosphate  (cytosol)

36. CDP-Diacylglycerol pyrophostatase (n-C16:0) (CDAPPA160), EC 3.6.1.26
   CDP-1,2-dihexadecanoylglycerol + H2O → 2 H+ + CMP C9H12N3O8P + 1,2-dihexadecanoyl-sn-glycerol 3-phosphate  (cytosol)

37. Phosphatidate phosphatase (n-C16:0) (PAPA160), EC 3.1.3.4
   H2O + 1,2-dihexadecanoyl-sn-glycerol 3-phosphate → Phosphate + 1,2-Diacyl-sn-glycerol (dihexadecanoyl, n-C16:0)  (cytosol)

38. Diacylglycerol kinase (n-C16:0) (DAGK160), EC 2.7.1.107
   1,2-Diacyl-sn-glycerol (dihexadecanoyl, n-C16:0) + ATP C10H12N5O13P3 → ADP C10H12N5O10P2 + H+ + 1,2-dihexadecanoyl-sn-glycerol 3-phosphate  (cytosol)

39. Phosphatidylglycerol synthase (n-C16:0) (PGSA160), EC 2.7.8.5
   CDP-1,2-dihexadecanoylglycerol + Glycerol 3-phosphate → H+ + Phosphatidylglycerophosphate (dihexadecanoyl, n-C16:0) + CMP C9H12N3O8P  (cytosol)

40. Phosphatidylglycerol phosphate phosphatase (n-C16:0) (PGPP160), EC 3.1.3.27
   H2O + Phosphatidylglycerophosphate (dihexadecanoyl, n-C16:0) → Phosphatidylglycerol (dihexadecanoyl, n-C16:0) + Phosphate  (cytosol)

41. Lysophospholipase L2 (acyltransferase, 2-acyl-glycerophosphoethanolamine, n-C16:0) (LPLIPAL2ATE160)
   2-Acyl-sn-glycero-3-phosphoethanolamine (n-C16:0) + Phosphatidylglycerol (dihexadecanoyl, n-C16:0) → Sn-Glycero-3-phosphoethanolamine + Acyl phosphatidylglycerol (n-C16:0)  (cytosol)

42. Phosphatidylserine syntase (n-C16:0) (PSSA160), EC 2.7.8.8
   CDP-1,2-dihexadecanoylglycerol + ser-L → Phosphatidylserine (dihexadecanoyl, n-C16:0) + H+ + CMP C9H12N3O8P  (cytosol)

43. Phosphatidylserine decarboxylase (n-C16:0) (PSD160), EC 4.1.1.65
   H+ + Phosphatidylserine (dihexadecanoyl, n-C16:0) → CO2 + Phosphatidylethanolamine (dihexadecanoyl, n-C16:0)  (cytosol)

44. Acyl-phosphate:glycerol-3-phosphate acyltransferase (C16:1) (APG3PAT161)
   Glycerol 3-phosphate + Hexadecanoyl-phosphate (n-C16:1) → H+ + 1-hexadec-9-enoyl-sn-glycerol 3-phosphate + Phosphate  (cytosol)

45. 1-hexadec-7-enoyl-sn-glycerol 3-phosphate O-acyltransferase (n-C16:1) (AGPAT161), EC 2.3.1.51
   1-hexadec-9-enoyl-sn-glycerol 3-phosphate + Cis-hexadec-9-enoyl-[acyl-carrier protein] (n-C16:1) → ACP + 1,2-dihexadec-9-enoyl-sn-glycerol 3-phosphate  (cytosol)

46. CDP-diacylglycerol synthetase (n-C16:1) (DASYN161), EC 2.7.7.41
   CTP C9H12N3O14P3 + H+ + 1,2-dihexadec-9-enoyl-sn-glycerol 3-phosphate → CDP-1,2-dihexadec-9-enoylglycerol + Diphosphate  (cytosol)

47. CDP-Diacylglycerol pyrophostatase (n-C16:1) (CDAPPA161), EC 3.6.1.26
   CDP-1,2-dihexadec-9-enoylglycerol + H2O → 2 H+ + 1,2-dihexadec-9-enoyl-sn-glycerol 3-phosphate + CMP C9H12N3O8P  (cytosol)

48. Phosphatidate phosphatase (n-C16:1) (PAPA161)
   H2O + 1,2-dihexadec-9-enoyl-sn-glycerol 3-phosphate → 1,2-Diacyl-sn-glycerol (dihexadec-9-enoyl, n-C16:1) + Phosphate  (cytosol)

49. Phosphatidylglycerol synthase (n-C16:1) (PGSA161), EC 2.7.8.5
   CDP-1,2-dihexadec-9-enoylglycerol + Glycerol 3-phosphate → H+ + Phosphatidylglycerophosphate (dihexadec-9-enoyl, n-C16:1) + CMP C9H12N3O8P  (cytosol)

50. Phosphatidylglycerol phosphate phosphatase (n-C16:1) (PGPP161), EC 3.1.3.27
   H2O + Phosphatidylglycerophosphate (dihexadec-9-enoyl, n-C16:1) → Phosphate + Phosphatidylglycerol (dihexadec-9-enoyl, n-C16:1)  (cytosol)

51. Lysophospholipase L2 (acyltransferase, 2-acyl-glycerophosphoethanolamine, n-C16:1) (LPLIPAL2ATE161)
   2-Acyl-sn-glycero-3-phosphoethanolamine (n-C16:1) + Phosphatidylglycerol (dihexadec-9-enoyl, n-C16:1) → Sn-Glycero-3-phosphoethanolamine + Acyl phosphatidylglycerol (n-C16:1)  (cytosol)

52. Lysophospholipase L2 (acyltransferase, 2-acyl-glycerophosphoglycerol, n-C16:1) (LPLIPAL2ATG161)
   2-Acyl-sn-glycero-3-phosphoglycerol (n-C16:1) + Phosphatidylglycerol (dihexadec-9-enoyl, n-C16:1) → Acyl phosphatidylglycerol (n-C16:1) + Glycerophosphoglycerol  (cytosol)

53. Phosphatidylserine syntase (n-C16:1) (PSSA161), EC 2.7.8.8
   CDP-1,2-dihexadec-9-enoylglycerol + ser-L → H+ + Phosphatidylserine (dihexadec-9-enoyl, n-C16:1) + CMP C9H12N3O8P  (cytosol)

54. Phosphatidylserine decarboxylase (n-C16:1) (PSD161), EC 4.1.1.65
   H+ + Phosphatidylserine (dihexadec-9-enoyl, n-C16:1) → CO2 + Phosphatidylethanolamine (dihexadec-9enoyl, n-C16:1)  (cytosol)

55. Cyclopropane fatty acid synthase (Phosphatidylethanolamine, n-C16:0) (CFAS160E), EC 2.1.1.79
   2 S-Adenosyl-L-methionine + Phosphatidylethanolamine (dihexadec-9enoyl, n-C16:1) → 2 H+ + Cyclopropane phosphatidylethanolamine (dihexadec-9,10-cyclo-anoyl, n-C16:0 cyclo) + 2 S-Adenosyl-L-homocysteine  (cytosol)

56. Acyl-phosphate:glycerol-3-phosphate acyltransferase (C18:0) (APG3PAT180)
   Glycerol 3-phosphate + Octadecanoyl-phosphate (n-C18:0) → H+ + 1-octadecanoyl-sn-glycerol 3-phosphate + Phosphate  (cytosol)

57. 1-octadecanoyl-sn-glycerol 3-phosphate O-acyltransferase (n-C18:0) (AGPAT180), EC 2.3.1.51
   1-octadecanoyl-sn-glycerol 3-phosphate + Octadecanoyl-ACP (n-C18:0ACP) → ACP + 1,2-dioctadecanoyl-sn-glycerol 3-phosphate  (cytosol)

58. CDP-diacylglycerol synthetase (n-C18:0) (DASYN180), EC 2.7.7.41
   CTP C9H12N3O14P3 + H+ + 1,2-dioctadecanoyl-sn-glycerol 3-phosphate → Diphosphate + CDP-1,2-dioctadecanoylglycerol  (cytosol)

59. CDP-Diacylglycerol pyrophostatase (n-C18:0) (CDAPPA180), EC 3.6.1.26
   CDP-1,2-dioctadecanoylglycerol + H2O → 2 H+ + CMP C9H12N3O8P + 1,2-dioctadecanoyl-sn-glycerol 3-phosphate  (cytosol)

60. Phosphatidylglycerol synthase (n-C18:0) (PGSA180), EC 2.7.8.5
   CDP-1,2-dioctadecanoylglycerol + Glycerol 3-phosphate → Phosphatidylglycerophosphate (dioctadecanoyl, n-C18:0) + H+ + CMP C9H12N3O8P  (cytosol)

61. Phosphatidylglycerol phosphate phosphatase (n-C18:0) (PGPP180), EC 3.1.3.27
   H2O + Phosphatidylglycerophosphate (dioctadecanoyl, n-C18:0) → Phosphatidylglycerol (dioctadecanoyl, n-C18:0) + Phosphate  (cytosol)

62. Lysophospholipase L2 (acyltransferase, 2-acyl-glycerophosphoethanolamine, n-C18:0) (LPLIPAL2ATE180)
   2-Acyl-sn-glycero-3-phosphoethanolamine (n-C18:0) + Phosphatidylglycerol (dioctadecanoyl, n-C18:0) → Sn-Glycero-3-phosphoethanolamine + Acyl phosphatidylglycerol (n-C18:0)  (cytosol)

63. Phosphatidylserine syntase (n-C18:0) (PSSA180), EC 2.7.8.8
   CDP-1,2-dioctadecanoylglycerol + ser-L → H+ + Phosphatidylserine (dioctadecanoyl, n-C18:0) + CMP C9H12N3O8P  (cytosol)

64. Phosphatidylserine decarboxylase (n-C18:0) (PSD180), EC 4.1.1.65
   H+ + Phosphatidylserine (dioctadecanoyl, n-C18:0) → CO2 + Phosphatidylethanolamine (dioctadecanoyl, n-C18:0)  (cytosol)

65. Acyl-phosphate:glycerol-3-phosphate acyltransferase (C18:1) (APG3PAT181)
   Glycerol 3-phosphate + Octadecanoyl-phosphate (n-C18:1) → H+ + 1-octadec-11-enoyl-sn-glycerol 3-phosphate + Phosphate  (cytosol)

66. 1-octadec-7-enoyl-sn-glycerol 3-phosphate O-acyltransferase (n-C18:1) (AGPAT181), EC 2.3.1.51
   1-octadec-11-enoyl-sn-glycerol 3-phosphate + Cis-octadec-11-enoyl-[acyl-carrier protein] (n-C18:1) → 1,2-dioctadec-11-enoyl-sn-glycerol 3-phosphate + ACP  (cytosol)

67. CDP-diacylglycerol synthetase (n-C18:1) (DASYN181), EC 2.7.7.41
   CTP C9H12N3O14P3 + H+ + 1,2-dioctadec-11-enoyl-sn-glycerol 3-phosphate → CDP-1,2-dioctadec-11-enoylglycerol + Diphosphate  (cytosol)

68. CDP-Diacylglycerol pyrophostatase (n-C18:1) (CDAPPA181), EC 3.6.1.26
   CDP-1,2-dioctadec-11-enoylglycerol + H2O → 1,2-dioctadec-11-enoyl-sn-glycerol 3-phosphate + 2 H+ + CMP C9H12N3O8P  (cytosol)

69. Phosphatidate phosphatase (n-C18:1) (PAPA181)
   H2O + 1,2-dioctadec-11-enoyl-sn-glycerol 3-phosphate → 1,2-Diacyl-sn-glycerol (dioctadec-11-enoyl, n-C18:1) + Phosphate  (cytosol)

70. Diacylglycerol kinase (n-C18:1) (DAGK181)
   1,2-Diacyl-sn-glycerol (dioctadec-11-enoyl, n-C18:1) + ATP C10H12N5O13P3 → 1,2-dioctadec-11-enoyl-sn-glycerol 3-phosphate + ADP C10H12N5O10P2 + H+  (cytosol)

71. Phosphatidylglycerol synthase (n-C18:1) (PGSA181), EC 2.7.8.5
   CDP-1,2-dioctadec-11-enoylglycerol + Glycerol 3-phosphate → H+ + CMP C9H12N3O8P + Phosphatidylglycerophosphate (dioctadec-11-enoyl, n-C18:1)  (cytosol)

72. Phosphatidylglycerol phosphate phosphatase (n-C18:1) (PGPP181), EC 3.1.3.27
   H2O + Phosphatidylglycerophosphate (dioctadec-11-enoyl, n-C18:1) → Phosphate + Phosphatidylglycerol (dioctadec-11-enoyl, n-C18:1)  (cytosol)

73. Cyclopropane fatty acid synthase (Phosphatidylglycerol, n-C18:0) (CFAS180G), EC 2.1.1.79
   2 S-Adenosyl-L-methionine + Phosphatidylglycerol (dioctadec-11-enoyl, n-C18:1) → 2 H+ + Cyclopropane phosphatidylglycerol (dioctadec-11,12-cyclo-anoyl, n-C18:0 cyclo) + 2 S-Adenosyl-L-homocysteine  (cytosol)

74. Lysophospholipase L2 (acyltransferase, 2-acyl-glycerophosphoglycerol, n-C18:1) (LPLIPAL2ATG181)
   2-Acyl-sn-glycero-3-phosphoglycerol (n-C18:1) + Phosphatidylglycerol (dioctadec-11-enoyl, n-C18:1) → Glycerophosphoglycerol + Acyl phosphatidylglycerol (n-C18:1)  (cytosol)

75. Phosphatidylserine syntase (n-C18:1) (PSSA181), EC 2.7.8.8
   CDP-1,2-dioctadec-11-enoylglycerol + ser-L → H+ + Phosphatidylserine (dioctadec-11-enoyl, n-C18:1) + CMP C9H12N3O8P  (cytosol)

76. Phosphatidylserine decarboxylase (n-C18:1) (PSD181), EC 4.1.1.65
   H+ + Phosphatidylserine (dioctadec-11-enoyl, n-C18:1) → CO2 + Phosphatidylethanolamine (dioctadec-11-enoyl, n-C18:1)  (cytosol)

77. Cyclopropane fatty acid synthase (Phosphatidylethanolamine, n-C18:0) (CFAS180E), EC 2.1.1.79
   2 S-Adenosyl-L-methionine + Phosphatidylethanolamine (dioctadec-11-enoyl, n-C18:1) → Cyclopropane phosphatidylethanolamine (dioctadec-11,12-cyclo-anoyl, n-C18:0 cyclo) + 2 H+ + 2 S-Adenosyl-L-homocysteine  (cytosol)

78. Glycerol-3-phosphate acyltransferase (C12:0) (G3PAT120), EC 2.3.1.15
   Dodecanoyl-ACP (n-C12:0ACP) + Glycerol 3-phosphate → ACP + 1-dodecanoyl-sn-glycerol 3-phosphate  (cytosol)

79. Glycerol-3-phosphate acyltransferase (C14:0) (G3PAT140), EC 2.3.1.15
   Glycerol 3-phosphate + Myristoyl-ACP (n-C14:0ACP) → 1-tetradecanoyl-sn-glycerol 3-phosphate + ACP  (cytosol)

80. Glycerol-3-phosphate acyltransferase (C14:1) (G3PAT141), EC 2.3.1.15
   Glycerol 3-phosphate + Cis-tetradec-7-enoyl-[acyl-carrier protein] (n-C14:1) → ACP + 1-tetradec-7-enoyl-sn-glycerol 3-phosphate  (cytosol)

81. Glycerol-3-phosphate acyltransferase (C16:1) (G3PAT161), EC 2.3.1.15
   Glycerol 3-phosphate + Cis-hexadec-9-enoyl-[acyl-carrier protein] (n-C16:1) → 1-hexadec-9-enoyl-sn-glycerol 3-phosphate + ACP  (cytosol)

82. Glycerol-3-phosphate acyltransferase (C18:0) (G3PAT180), EC 2.3.1.15
   Glycerol 3-phosphate + Octadecanoyl-ACP (n-C18:0ACP) → 1-octadecanoyl-sn-glycerol 3-phosphate + ACP  (cytosol)

83. Glycerol-3-phosphate acyltransferase (C18:1) (G3PAT181), EC 2.3.1.15
   Glycerol 3-phosphate + Cis-octadec-11-enoyl-[acyl-carrier protein] (n-C18:1) → 1-octadec-11-enoyl-sn-glycerol 3-phosphate + ACP  (cytosol)

84. Lysophospholipase L2 (acyltransferase, 2-acyl-glycerophosphoglycerol, n-C14:0) (LPLIPAL2ATG140)
   2-Acyl-sn-glycero-3-phosphoglycerol (n-C14:0) + Phosphatidylglycerol (ditetradecanoyl, n-C14:0) → Glycerophosphoglycerol + Acyl phosphatidylglycerol (n-C14:0)  (cytosol)

85. Phosphatidylserine syntase (n-C14:0) (PSSA140)
   CDP-1,2-ditetradecanoylglycerol + ser-L → H+ + Phosphatidylserine (ditetradecanoyl, n-C14:0) + CMP C9H12N3O8P  (cytosol)

86. Phosphatidylserine decarboxylase (n-C14:0) (PSD140)
   H+ + Phosphatidylserine (ditetradecanoyl, n-C14:0) → CO2 + Phosphatidylethanolamine (ditetradecanoyl, n-C14:0)  (cytosol)

87. Phosphatidylserine syntase (n-C12:0) (PSSA120), EC 2.7.8.8
   CDP-1,2-didodecanoylglycerol + ser-L → H+ + Phosphatidylserine (didodecanoyl, n-C12:0) + CMP C9H12N3O8P  (cytosol)

88. Phosphatidylserine decarboxylase (n-C12:0) (PSD120), EC 4.1.1.65
   H+ + Phosphatidylserine (didodecanoyl, n-C12:0) → CO2 + Phosphatidylethanolamine (didodecanoyl, n-C12:0)  (cytosol)

89. Acylphosphatase (C12:0) (APH120)
   Dodecanoly-phosphate (n-C12:0) + H2O → Dodecanoate (n-C12:0) + 2 H+ + Phosphate  (cytosol)

90. 2-acyl-glycerophospho-ethanolamine acyltransferase (n-C12:0) (2AGPEAT120)
   2-Acyl-sn-glycero-3-phosphoethanolamine (n-C12:0) + ATP C10H12N5O13P3 + Dodecanoate (n-C12:0) → Diphosphate + AMP C10H12N5O7P + Phosphatidylethanolamine (didodecanoyl, n-C12:0)  (cytosol)

91. 2-acyl-glycerophospho-glycerol acyltransferase (n-C12:0) (2AGPGAT120)
   2-Acyl-sn-glycero-3-phosphoglycerol (n-C12:0) + ATP C10H12N5O13P3 + Dodecanoate (n-C12:0) → Phosphatidylglycerol (didodecanoyl, n-C12:0) + Diphosphate + AMP C10H12N5O7P  (cytosol)

92. Acyl-(acyl carrier protein):phosphate acyltransferase (C14:0) (ACPPAT140)
   H+ + Myristoyl-ACP (n-C14:0ACP) + Phosphate → ACP + Tetradecanoyl-phosphate (n-C14:0)  (cytosol)

93. Acylphosphatase (C14:0) (APH140)
   H2O + Tetradecanoyl-phosphate (n-C14:0) → 2 H+ + Tetradecanoate (n-C14:0) + Phosphate  (cytosol)

94. 2-acyl-glycerophospho-ethanolamine acyltransferase (n-C14:0) (2AGPEAT140)
   2-Acyl-sn-glycero-3-phosphoethanolamine (n-C14:0) + ATP C10H12N5O13P3 + Tetradecanoate (n-C14:0) → Phosphatidylethanolamine (ditetradecanoyl, n-C14:0) + Diphosphate + AMP C10H12N5O7P  (cytosol)

95. 2-acyl-glycerophospho-glycerol acyltransferase (n-C14:0) (2AGPGAT140)
   2-Acyl-sn-glycero-3-phosphoglycerol (n-C14:0) + ATP C10H12N5O13P3 + Tetradecanoate (n-C14:0) → Diphosphate + AMP C10H12N5O7P + Phosphatidylglycerol (ditetradecanoyl, n-C14:0)  (cytosol)

96. Acyl-(acyl carrier protein):phosphate acyltransferase (C14:1) (ACPPAT141)
   H+ + Phosphate + Cis-tetradec-7-enoyl-[acyl-carrier protein] (n-C14:1) → Tetradecanoyl-phosphate (n-C14:1) + ACP  (cytosol)

97. Acyl-(acyl carrier protein):phosphate acyltransferase (C16:0) (ACPPAT160)
   H+ + Palmitoyl-ACP (n-C16:0ACP) + Phosphate → Hexadecanoyl-phosphate (n-C16:0) + ACP  (cytosol)

98. Acylphosphatase (C16:0) (APH160)
   H2O + Hexadecanoyl-phosphate (n-C16:0) → 2 H+ + Hexadecanoate (n-C16:0) + Phosphate  (cytosol)

99. 2-acyl-glycerophospho-ethanolamine acyltransferase (n-C16:0) (2AGPEAT160), EC 2.3.1.40
   2-Acyl-sn-glycero-3-phosphoethanolamine (n-C16:0) + ATP C10H12N5O13P3 + Hexadecanoate (n-C16:0) → Phosphatidylethanolamine (dihexadecanoyl, n-C16:0) + Diphosphate + AMP C10H12N5O7P  (cytosol)

100. 2-acyl-glycerophospho-glycerol acyltransferase (n-C16:0) (2AGPGAT160)
   2-Acyl-sn-glycero-3-phosphoglycerol (n-C16:0) + ATP C10H12N5O13P3 + Hexadecanoate (n-C16:0) → Phosphatidylglycerol (dihexadecanoyl, n-C16:0) + Diphosphate + AMP C10H12N5O7P  (cytosol)

101. Acyl-(acyl carrier protein):phosphate acyltransferase (C16:1) (ACPPAT161)
   H+ + Cis-hexadec-9-enoyl-[acyl-carrier protein] (n-C16:1) + Phosphate → ACP + Hexadecanoyl-phosphate (n-C16:1)  (cytosol)

102. Acylphosphatase (C16:1) (APH161)
   H2O + Hexadecanoyl-phosphate (n-C16:1) → 2 H+ + Hexadecenoate (n-C16:1) + Phosphate  (cytosol)

103. 2-acyl-glycerophospho-ethanolamine acyltransferase (n-C16:1) (2AGPEAT161)
   2-Acyl-sn-glycero-3-phosphoethanolamine (n-C16:1) + ATP C10H12N5O13P3 + Hexadecenoate (n-C16:1) → Phosphatidylethanolamine (dihexadec-9enoyl, n-C16:1) + Diphosphate + AMP C10H12N5O7P  (cytosol)

104. 2-acyl-glycerophospho-glycerol acyltransferase (n-C16:1) (2AGPGAT161)
   2-Acyl-sn-glycero-3-phosphoglycerol (n-C16:1) + ATP C10H12N5O13P3 + Hexadecenoate (n-C16:1) → Diphosphate + AMP C10H12N5O7P + Phosphatidylglycerol (dihexadec-9-enoyl, n-C16:1)  (cytosol)

105. Acyl-(acyl carrier protein):phosphate acyltransferase (C18:1) (ACPPAT181)
   H+ + Cis-octadec-11-enoyl-[acyl-carrier protein] (n-C18:1) + Phosphate → ACP + Octadecanoyl-phosphate (n-C18:1)  (cytosol)

106. Acylphosphatase (C18:1) (APH181)
   H2O + Octadecanoyl-phosphate (n-C18:1) → 2 H+ + Octadecenoate (n-C18:1) + Phosphate  (cytosol)

107. 2-acyl-glycerophospho-ethanolamine acyltransferase (n-C18:1) (2AGPEAT181)
   2-Acyl-sn-glycero-3-phosphoethanolamine (n-C18:1) + ATP C10H12N5O13P3 + Octadecenoate (n-C18:1) → Phosphatidylethanolamine (dioctadec-11-enoyl, n-C18:1) + Diphosphate + AMP C10H12N5O7P  (cytosol)

108. 2-acyl-glycerophospho-glycerol acyltransferase (n-C18:1) (2AGPGAT181)
   2-Acyl-sn-glycero-3-phosphoglycerol (n-C18:1) + ATP C10H12N5O13P3 + Octadecenoate (n-C18:1) → Diphosphate + Phosphatidylglycerol (dioctadec-11-enoyl, n-C18:1) + AMP C10H12N5O7P  (cytosol)

109. Apolipoprotein N-acyltransferase (phosphatidylethanolamine, periplasm) (ALPATE160pp)
   Applipoprotein + Phosphatidylethanolamine (dihexadecanoyl, n-C16:0) → 2-Acyl-sn-glycero-3-phosphoethanolamine (n-C16:0) + Lipoprotein  (periplasm)

110. Aldose reductase (acetol) (ALR4x)
   Acetol cytosol + H+ + NADH → NAD+ + (R)-Propane-1,2-diol  (cytosol)

111. Acylphosphatase (C18:0) (APH180)
   H2O + Octadecanoyl-phosphate (n-C18:0) → 2 H+ + Octadecanoate (n-C18:0) + Phosphate  (cytosol)

112. 2-acyl-glycerophospho-ethanolamine acyltransferase (n-C18:0) (2AGPEAT180), EC 2.3.1.40
   2-Acyl-sn-glycero-3-phosphoethanolamine (n-C18:0) + ATP C10H12N5O13P3 + Octadecanoate (n-C18:0) → Phosphatidylethanolamine (dioctadecanoyl, n-C18:0) + Diphosphate + AMP C10H12N5O7P  (cytosol)

113. 2-acyl-glycerophospho-glycerol acyltransferase (n-C18:0) (2AGPGAT180)
   2-Acyl-sn-glycero-3-phosphoglycerol (n-C18:0) + ATP C10H12N5O13P3 + Octadecanoate (n-C18:0) → Phosphatidylglycerol (dioctadecanoyl, n-C18:0) + Diphosphate + AMP C10H12N5O7P  (cytosol)